One subsystem of MM130.1 (migp11/consistency-analysis), a genome-scale metabolic model of an organism or community that the file does not name: 11 reactions and 1 gene.

1. ATP:pyridoxal 5'-phosphotransferase, EC 2.7.1.35
   ATP + Pyridoxal ⇌ ADP + Pyridoxal phosphate  (cytosol)
   Genes: GENE

2. D-erythrose 4-phosphate:NAD+ oxidoreductase, EC 1.2.1.72
   D-Erythrose4-phosphate + H2O + NAD → NADH + 4-Phosphoerythronate + 2 H+  (cytosol)
   Genes: GENE

3. 4-phospho-D-erythronate:NAD+ 2-oxidoreductase, EC 1.1.1.290
   NAD + 4-Phosphoerythronate → NADH + 2-Oxo-3-hydroxy-4-phosphobutanoate + H+  (cytosol)
   Genes: GENE

4. O-Phospho-4-hydroxy-L-threonine:2-oxoglutarate aminotransferase, EC 2.6.1.52
   2-Oxo-3-hydroxy-4-phosphobutanoate + DL-Glutaminic acid → 2-Oxoglutarate + 4-(Phosphonooxy)-threonine  (cytosol)
   Genes: GENE

5. NAD-dependent threonine 4-phosphate dehydrogenase, EC 1.1.1.262
   4-(Phosphonooxy)-threonine + NAD → NADH + 2-Amino-3-oxo-4-phosphonooxybutyrate + H+  (cytosol)
   Genes: GENE

6. ATP:pyridoxal 5'-phosphotransferase, EC 2.7.1.35
   ATP + PM → Pyridoxamine phosphate + ADP  (cytosol)
   Genes: GENE

7. Pyridoxamine-5'-phosphate:oxygen oxidoreductase (deaminating), EC 1.4.3.5
   O2 + H2O + Pyridoxamine phosphate → NH3 + Pyridoxal phosphate + H2O2  (cytosol)
   Genes: GENE

8. pyridoxine 5'-phosphate synthase, EC 2.6.99.2
   3-Amino-2-oxopropyl phosphate + 1-deoxy-D-xylulose5-phosphate → Phosphate + Pyridoxine phosphate + 2 H+ + 2 H2O  (cytosol)
   Genes: GENE

9. Pyridoxine 5-phosphate:oxygen oxidoreductase (deaminating), EC 1.4.3.5
   O2 + Pyridoxine phosphate → Pyridoxal phosphate + H2O2  (cytosol)
   Genes: GENE

10. ATP:pyridoxal 5'-phosphotransferase, EC 2.7.1.35
   Pyridoxine phosphate + ADP → ATP + Pyridoxol  (cytosol)
   Genes: GENE

11. rxn05144
   D-Ribulose5-phosphate + Glyceraldehyde3-phosphate + L-Glutamine → DL-Glutaminic acid + Phosphate + Pyridoxal phosphate + 2 H+ + 3 H2O  (cytosol)
   Genes: GENE

Subsystem: Pyridoxin (Vitamin B6) Biosynthesis